Purine metabolism in Staphylococcus aureus (strain MW2)
Subsystem of Path2Models BMID000000140984, a genome-scale metabolic model of Staphylococcus aureus (strain MW2). It holds 76 reactions and 57 genes.
The model assigns no subsystems; reactions are grouped by the KEGG pathway of their KEGG reaction, so a group may be only a fragment of its pathway. Arrows are two-way because the pipeline did not curate directions.

1. ATP:pyruvate 2-O-phosphotransferase, EC 2.7.1.40
   pyruvate + ATP <=> H(+) + ADP + phosphoenolpyruvate  (intracellular)
   Genes: MW1641 or MW1358

2. GTP:pyruvate 2-O-phosphotransferase, EC 2.7.1.40
   H(+) + pyruvate + GTP <=> H(+) + GDP(2-) + phosphoenolpyruvate  (intracellular)
   Genes: MW1641 or MW1358

3. 2'-Deoxyguanosine 5'-diphosphate:oxidized-thioredoxin 2'-oxidoreductase, EC 1.17.4.1
   thioredoxin + GDP(2-) <=> thioredoxin disulfide + H2O + dGDP  (intracellular)
   Genes: MW0693 or MW0694

4. ATP:dGMP phosphotransferase, EC 2.7.4.12, 2.7.4.8
   dGDP + ADP <=> ATP + dGMP(2-)  (intracellular)
   Genes: MW1092

5. ATP:deoxyguanosine 5'-phosphotransferase, EC 2.7.1.113, 2.7.1.74
   H(+) + dGMP(2-) + ADP <=> ATP + 2'-deoxyguanosine  (intracellular)
   Genes: MW0512 or MW0511

6. Deoxyguanosine:orthophosphate ribosyltransferase, EC 2.4.2.1, 2.4.2.4
   guanine + 2-deoxy-alpha-D-ribose 1-phosphate(2-) <=> 2'-deoxyguanosine + phosphate  (intracellular)
   Genes: MW0110 or MW2062

7. 2'-Deoxyguanosine 5'-monophosphate phosphohydrolase, EC 3.1.3.2, 3.1.3.31, 3.1.3.5, 3.1.3.6, 3.6.1.11
   H2O + dGMP(2-) <=> 2'-deoxyguanosine + phosphate  (intracellular)
   Genes: MW0511

8. 2'-Deoxyguanosine 5'-triphosphate diphosphohydrolase, EC 3.5.4.25, 3.6.1.-, 3.6.1.19, 3.6.1.23, 3.6.1.55, 3.6.1.56
   H2O + dGTP(3-) <=> H(+) + diphosphate(3-) + dGMP(2-)  (intracellular)
   Genes: MW1034

9. 5-phosphoribosylamine:diphosphate phospho-alpha-D-ribosyltransferase (glutamate-amidating), EC 2.4.2.14
   H2O + L-glutamine zwitterion + 5-phosphoribosyl diphosphate <=> diphosphate(3-) + 5-phosphonato-D-ribosylaminium(1-) + L-glutamate  (intracellular)
   Genes: MW0953

10. Xanthosine-5'-phosphate:L-glutamine amido-ligase (AMP-forming), EC 6.3.4.1, 6.3.5.2
   H2O + 5'-xanthylate(2-) + ATP + L-glutamine zwitterion <=> 2 H(+) + diphosphate(3-) + GMP(3-) + AMP + L-glutamate  (intracellular)
   Genes: MW0367

11. 5'-Phosphoribosylformylglycinamide:L-glutamine amido-ligase (ADP-forming), EC 6.3.5.3
   H2O + ATP + L-glutamine zwitterion + N(2)-formyl-N(1)-(5-phospho-D-ribosyl)glycinamide(2-) <=> H(+) + 2-(Formamido)-N1-(5-prime-phosphoribosyl)acetamidine + ADP + L-glutamate + phosphate  (intracellular)
   Genes: MW0951 or MW0952

12. 2-(Formamido)-N1-(5-phosphoribosyl)acetamidine cyclo-ligase (ADP-forming), EC 6.3.3.1
   H(+) + ATP + 2-(Formamido)-N1-(5-prime-phosphoribosyl)acetamidine <=> H(+) + 5-amino-1-(5-phosphonato-D-ribosyl)imidazol-3-ium + ADP + phosphate  (intracellular)
   Genes: MW0954

13. 5-amino-1-(5-phospho-D-ribosyl)imidazole:carbon-dioxide ligase (ADP-forming), EC 6.3.4.18
   2 H(+) + 5-carboxylatoamino-1-(5-O-phosphonato-D-ribosyl)imidazole(3-) + ADP + phosphate <=> ATP + 5-amino-1-(5-phosphonato-D-ribosyl)imidazol-3-ium + bicarbonate  (intracellular)
   Genes: MW0948

14. inosine-5'-phosphate:NADP+ oxidoreductase (aminating), EC 1.6.6.8, 1.7.1.7
   2 H(+) + GMP(3-) + NADPH <=> IMP(2-) + NH4(+) + NADP(+)  (intracellular)
   Genes: MW1224

15. IMP:L-aspartate ligase (GDP-forming), EC 6.3.4.4
   H(+) + IMP(2-) + L-aspartate(1-) + GTP <=> 2 H(+) + GDP(2-) + N(6)-(1,2-dicarboxylatoethyl)-AMP(4-) + phosphate  (intracellular)
   Genes: MW0017

16. N6-(1,2-dicarboxyethyl)AMP AMP-lyase (fumarate-forming), EC 4.3.2.2
   AMP + fumarate(2-) <=> N(6)-(1,2-dicarboxylatoethyl)-AMP(4-)  (intracellular)
   Genes: MW1849

17. ATP:GMP phosphotransferase, EC 2.7.4.8
   H(+) + GMP(3-) + ATP <=> GDP(2-) + ADP  (intracellular)
   Genes: MW1092

18. polyribonucleotide:phosphate guanylyltransferase, EC 2.7.7.8
   A 3'-phosphopolynucleotide + phosphate <=> GDP(2-) + A 3'-phosphopolynucleotide  (intracellular)
   Genes: MW1157

19. polyribonucleotide:phosphate adenylyltransferase, EC 2.7.7.8
   A 3'-phosphopolynucleotide + phosphate <=> A 3'-phosphopolynucleotide + ADP  (intracellular)
   Genes: MW1157

20. ATP:polynucleotide adenylyltransferase, EC 2.7.7.19, 2.7.7.48, 2.7.7.6
   ATP + A 3'-phosphopolynucleotide <=> diphosphate(3-) + A 3'-phosphopolynucleotide  (intracellular)
   Genes: MW0497 or MW0498 or MW1093 or MW2052 or MW2143

21. GTP:RNA guanylyltransferase (DNA-directed), EC 2.7.7.48, 2.7.7.6
   A 3'-phosphopolynucleotide + GTP <=> diphosphate(3-) + A 3'-phosphopolynucleotide  (intracellular)
   Genes: MW0497 or MW0498 or MW1093 or MW2052 or MW2143

22. Deoxyadenosine 5'-triphosphate:DNA deoxynucleotidyltransferase (DNA-directed), EC 2.7.7.7
   diphosphate(3-) + DNA <=> dATP + DNA  (intracellular)
   Genes: MW0002 or MW0433 or MW0439 or MW1147 or MW1538 or MW1633 or MW1646 or MW1835

23. 2'-Deoxyadenosine 5'-triphosphate:oxydized-thioredoxin 2'-oxidoreductase, EC 1.17.4.2
   thioredoxin + ATP <=> thioredoxin disulfide + H2O + dATP  (intracellular)
   Genes: MW2537

24. ATP:dADP phosphotransferase, EC 2.7.4.6
   ATP + dADP <=> dATP + ADP  (intracellular)
   Genes: MW1358 or MW1641

25. dATP:pyruvate 2-O-phosphotransferase, EC 2.7.1.40
   pyruvate + dATP <=> H(+) + dADP + phosphoenolpyruvate  (intracellular)
   Genes: MW1641 or MW1358

26. 2'-Deoxyadenosine 5'-diphosphate:oxidized-thioredoxin 2'-oxidoreductase, EC 1.17.4.1
   thioredoxin + ADP <=> thioredoxin disulfide + H2O + dADP  (intracellular)
   Genes: MW0693 or MW0694

27. ATP:dAMP phosphotransferase, EC 2.7.4.11, 2.7.4.3
   dADP + ADP <=> ATP + dAMP  (intracellular)
   Genes: MW2148

28. ATP:deoxyadenosine 5'-phosphotransferase, EC 2.7.1.74, 2.7.1.76
   H(+) + dAMP + ADP <=> ATP + 2'-deoxyadenosine  (intracellular)
   Genes: MW0511

29. Deoxyadenosine:orthophosphate ribosyltransferase, EC 2.4.2.1, 2.4.2.4
   adenine + 2-deoxy-alpha-D-ribose 1-phosphate(2-) <=> 2'-deoxyadenosine + phosphate  (intracellular)
   Genes: MW0110 or MW2062

30. 2'-Deoxyadenosine 5'-monophosphate phosphohydrolase, EC 3.1.3.5
   H2O + dAMP <=> 2'-deoxyadenosine + phosphate  (intracellular)
   Genes: MW0511

31. 2'-Deoxyguanosine 5'-triphosphate:oxydized-thioredoxin 2'-oxidoreductase, EC 1.17.4.2
   thioredoxin + GTP <=> thioredoxin disulfide + H2O + dGTP(3-)  (intracellular)
   Genes: MW2537

32. ATP:dGDP phosphotransferase, EC 2.7.4.6
   H(+) + ATP + dGDP <=> dGTP(3-) + ADP  (intracellular)
   Genes: MW1358 or MW1641

33. Deoxyguanosine 5'-triphosphate:DNA deoxynucleotidyltransferase (DNA-directed), EC 2.7.7.7
   diphosphate(3-) + DNA <=> dGTP(3-) + DNA  (intracellular)
   Genes: MW0002 or MW0433 or MW0439 or MW1147 or MW1538 or MW1633 or MW1646 or MW1835

34. dGTP:pyruvate 2-O-phosphotransferase, EC 2.7.1.40
   pyruvate + dGTP(3-) <=> H(+) + dGDP + phosphoenolpyruvate  (intracellular)
   Genes: MW1641 or MW1358

35. AMP:diphosphate phospho-D-ribosyltransferase, EC 2.4.2.7, 2.4.2.8
   adenine + 5-phosphoribosyl diphosphate <=> diphosphate(3-) + AMP  (intracellular)
   Genes: MW1585

36. Xanthosine-5'-phosphate:ammonia ligase (AMP-forming), EC 6.3.4.1, 6.3.5.2
   2 H(+) + diphosphate(3-) + GMP(3-) + AMP <=> NH4(+) + 5'-xanthylate(2-) + ATP  (intracellular)
   Genes: MW0367

37. Urea amidohydrolase, EC 3.5.1.5
   2 H(+) + urea + H2O <=> CO(2) + 2 NH4(+)  (intracellular)
   Genes: MW2206 or MW2207 or MW2208

38. ATP:carbamate phosphotransferase, EC 2.7.2.2
   2 H(+) + carbamoyl phosphate(2-) + ADP <=> CO(2) + NH4(+) + ATP  (intracellular)
   Genes: MW1051 or MW2553

39. IMP:NAD+ oxidoreductase, EC 1.1.1.205
   H(+) + NADH(2-) + 5'-xanthylate(2-) <=> IMP(2-) + H2O + NAD(+)  (intracellular)
   Genes: MW0366

40. IMP:diphosphate phospho-D-ribosyltransferase, EC 2.4.2.8
   hypoxanthine + 5-phosphoribosyl diphosphate <=> diphosphate(3-) + IMP(2-)  (intracellular)
   Genes: MW0465

41. Inosine 5'-triphosphate pyrophosphohydrolase, EC 3.6.1.-, 3.6.1.19, 3.6.1.8
   H2O + ITP(3-) <=> H(+) + diphosphate(3-) + IMP(2-)  (intracellular)
   Genes: MW1034

42. IMP 1,2-hydrolase (decyclizing), EC 2.1.2.3, 3.5.4.10
   IMP(2-) + H2O <=> 5-formamido-1-(5-phospho-D-ribosyl)imidazole-4-carboxamide(2-)  (intracellular)
   Genes: MW0956

43. 10-Formyltetrahydrofolate:5'-phosphoribosyl-5-amino-4-imidazolecarboxamide formyltransferase, EC 2.1.2.3
   10-formyltetrahydrofolate(2-) + 5-amino-1-(5-phospho-D-ribosyl)imidazole-4-carboxamide(2-) <=> 5-formamido-1-(5-phospho-D-ribosyl)imidazole-4-carboxamide(2-) + (6S)-5,6,7,8-tetrahydrofolate  (intracellular)
   Genes: MW0956 or MW0955 or MW1675

44. 5-formaminoimidazole-4-carboxamide-1-beta-D-ribofuranosyl 5'-monophosphate synthetase, EC 6.3.4.-
   ATP + 5-amino-1-(5-phospho-D-ribosyl)imidazole-4-carboxamide(2-) + formate <=> 5-formamido-1-(5-phospho-D-ribosyl)imidazole-4-carboxamide(2-) + ADP + phosphate  (intracellular)
   Genes: MW0956

45. 10-Formyltetrahydrofolate:5'-phosphoribosylglycinamide formyltransferase, EC 2.1.2.2
   H(+) + N(2)-formyl-N(1)-(5-phospho-D-ribosyl)glycinamide(2-) + (6S)-5,6,7,8-tetrahydrofolate <=> 10-formyltetrahydrofolate(2-) + N(1)-(5-phospho-D-ribosyl)glycinamide(1-)  (intracellular)
   Genes: MW0955 or MW0956 or MW1675

46. 5-Phospho-D-ribosylamine:glycine ligase (ADP-forming), EC 6.3.4.13
   H(+) + N(1)-(5-phospho-D-ribosyl)glycinamide(1-) + ADP + phosphate <=> glycine + ATP + 5-phosphonato-D-ribosylaminium(1-)  (intracellular)
   Genes: MW0957

47. 5'-Inosinate phosphoribohydrolase, EC 3.2.2.12
   hypoxanthine + D-ribose 5-phosphate <=> IMP(2-) + H2O  (intracellular)
   Genes: MW0465

48. XMP:pyrophosphate phosphoribosyltransferase, EC 2.4.2.22, 2.4.2.8
   9H-xanthine + 5-phosphoribosyl diphosphate <=> diphosphate(3-) + 5'-xanthylate(2-)  (intracellular)
   Genes: MW0465 or MW0364

49. GMP:diphosphate 5-phospho-alpha-D-ribosyltransferase, EC 2.4.2.22, 2.4.2.7, 2.4.2.8
   guanine + 5-phosphoribosyl diphosphate <=> diphosphate(3-) + GMP(3-)  (intracellular)
   Genes: MW0465 or MW0364 or MW1585

50. GTP diphosphohydrolase (diphosphate-forming), EC 3.5.4.25, 3.6.1.19, 3.6.1.55, 3.6.1.8, 3.6.1.9
   H2O + GTP <=> H(+) + diphosphate(3-) + GMP(3-)  (intracellular)
   Genes: MW1034

51. XTP pyrophosphohydrolase, EC 3.6.1.-, 3.6.1.19
   H(+) + diphosphate(3-) + 5'-xanthylate(2-) <=> XTP(3-) + H2O  (intracellular)
   Genes: MW1034

52. 2'-Deoxyinosine-5'-triphosphate pyrophosphohydrolase, EC 3.6.1.-, 3.6.1.19
   dITP + H2O <=> H(+) + diphosphate(3-) + dIMP  (intracellular)
   Genes: MW1034

53. 1-(5'-Phosphoribosyl)-5-amino-4-imidazolecarboxamide:pyrophosphate phosphoribosyltransferase, EC 2.4.2.7
   5-phosphoribosyl diphosphate + 5-amino-4-imidazolecarboxyamide <=> diphosphate(3-) + 5-amino-1-(5-phospho-D-ribosyl)imidazole-4-carboxamide(2-)  (intracellular)
   Genes: MW1585

54. 1-(5'-Phosphoribosyl)-5-amino-4-(N-succinocarboxamide)-imidazole AMP-lyase, EC 4.3.2.2
   (2S)-2-[5-amino-1-(5-O-phosphonato-beta-D-ribosyl)imidazole-4-carboxamido]succinate <=> 5-amino-1-(5-phospho-D-ribosyl)imidazole-4-carboxamide(2-) + fumarate(2-)  (intracellular)
   Genes: MW1849

55. ATP:GDP phosphotransferase, EC 2.7.4.6, 2.7.4.8
   H(+) + GTP + ADP <=> ATP + GDP(2-)  (intracellular)
   Genes: MW1358 or MW1641

56. ATP:D-ribose-5-phosphate diphosphotransferase, EC 2.7.6.1
   H(+) + AMP + 5-phosphoribosyl diphosphate <=> ATP + D-ribose 5-phosphate  (intracellular)
   Genes: MW0455

57. D-Ribose 1,5-phosphomutase, EC 5.4.2.2, 5.4.2.7
   alpha-D-ribose 1-phosphate(2-) <=> D-ribose 5-phosphate  (intracellular)
   Genes: MW0113 or MW2411

58. ADP-ribose ribophosphohydrolase, EC 3.6.1.-, 3.6.1.13, 3.6.1.21, 3.6.1.53
   H2O + ADP-D-ribose <=> 2 H(+) + AMP + D-ribose 5-phosphate  (intracellular)
   Genes: MW1453

59. 1-(5-Phosphoribosyl)-5-amino-4-carboxyimidazole:L-aspartate ligase (ADP-forming), EC 6.3.2.6
   H(+) + (2S)-2-[5-amino-1-(5-O-phosphonato-beta-D-ribosyl)imidazole-4-carboxamido]succinate + ADP + phosphate <=> ATP + L-aspartate(1-) + 5-amino-1-(5-phosphonato-D-ribosyl)imidazole-4-carboxylate  (intracellular)
   Genes: MW0949

60. 5-carboxyamino-1-(5-phospho-D-ribosyl)imidazole carboxymutase, EC 5.4.99.18
   5-amino-1-(5-phosphonato-D-ribosyl)imidazole-4-carboxylate <=> 5-carboxylatoamino-1-(5-O-phosphonato-D-ribosyl)imidazole(3-)  (intracellular)
   Genes: MW0947

61. ATP:ADP phosphatransferase, EC 2.4.2.12, 2.7.4.6, 3.6.4.10
   ATP + ADP <=> ATP + ADP  (intracellular)
   Genes: MW1358 or MW1641

62. ATP:AMP phosphotransferase, EC 2.7.4.3
   AMP + ATP <=> 2 ADP  (intracellular)
   Genes: MW2148

63. ATP:IDP phosphotransferase, EC 2.7.4.6
   H(+) + ATP + IDP <=> ITP(3-) + ADP  (intracellular)
   Genes: MW1358

64. ATP:GTP 3'-diphosphotransferase, EC 2.7.6.5
   H(+) + AMP + guanosine 3'-diphosphate 5'-triphosphate <=> ATP + GTP  (intracellular)
   Genes: MW0887 or MW1584

65. ATP:dIDP phosphotransferase, EC 2.7.4.6
   dIDP + ATP <=> dITP + ADP  (intracellular)
   Genes: MW1358

66. ATP:adenosine 5'-phosphotransferase, EC 2.7.1.20, 2.7.1.74
   H(+) + AMP + ADP <=> adenosine + ATP  (intracellular)
   Genes: MW0511

67. Adenosine ribohydrolase, EC 3.2.2.1, 3.2.2.7, 3.2.2.8
   H2O + adenosine <=> adenine + beta-D-ribose  (intracellular)
   Genes: MW2201 or MW0110 or MW2062

68. Inosine ribohydrolase, EC 3.2.2.1, 3.2.2.2, 3.2.2.8
   H2O + inosine <=> hypoxanthine + beta-D-ribose  (intracellular)
   Genes: MW2201

69. Guanosine ribohydrolase, EC 3.2.2.1, 3.2.2.2, 3.2.2.8
   H2O + guanosine <=> guanine + beta-D-ribose  (intracellular)
   Genes: MW2201

70. Xanthosine ribohydrolase, EC 3.2.2.1
   H2O + xanthosine <=> 9H-xanthine + beta-D-ribose  (intracellular)
   Genes: MW2201

71. Xanthosine:orthophosphate ribosyltransferase, EC 2.4.2.-, 2.4.2.1
   9H-xanthine + alpha-D-ribose 1-phosphate(2-) <=> xanthosine + phosphate  (intracellular)
   Genes: MW0110 or MW2062

72. guanosine:phosphate alpha-D-ribosyltransferase, EC 2.4.2.1, 2.4.2.15
   guanine + alpha-D-ribose 1-phosphate(2-) <=> guanosine + phosphate  (intracellular)
   Genes: MW0110 or MW2062

73. Deoxyinosine:orthophosphate ribosyltransferase, EC 2.4.2.1, 2.4.2.4
   hypoxanthine + 2-deoxy-alpha-D-ribose 1-phosphate(2-) <=> phosphate + 2'-deoxyinosine  (intracellular)
   Genes: MW0110 or MW2062

74. inosine:phosphate alpha-D-ribosyltransferase, EC 2.4.2.1, 2.4.2.15, 2.4.2.44
   hypoxanthine + alpha-D-ribose 1-phosphate(2-) <=> inosine + phosphate  (intracellular)
   Genes: MW0110 or MW2062

75. Adenosine:phosphate alpha-D-ribosyltransferase, EC 2.4.2.1, 2.4.2.28
   adenosine + phosphate <=> adenine + alpha-D-ribose 1-phosphate(2-)  (intracellular)
   Genes: MW0110 or MW2062 or MW2201

76. Adenosine 5'-monophosphate phosphohydrolase, EC 3.1.3.1, 3.1.3.2, 3.1.3.31, 3.1.3.5, 3.1.3.6, 3.6.1.11, 3.6.1.5, 3.6.1.9
   adenosine + phosphate <=> AMP + H2O  (intracellular)
   Genes: MW0511